658086.0 (lanl/friendlyNets): Citrate cycle (TCA cycle)
Organism: Lachnospiraceae bacterium 3_1_57FAA_CT1
6 reactions and 6 genes.
The model file names no subsystems; reactions are grouped by the subsystem or pathway that their identifiers have in BiGG, VMH, KEGG or MetaCyc, so a group may be only a fragment of its pathway.

- L-Malate <=> H2O + Fumarate in the cytosol. (S)-malate hydro-lyase (fumarate-forming) (EC 4.2.1.2), encoded by EGN47493.1 or EGN47494.1.
- Isocitrate + NADP <=> NADPH + H+ + Oxalosuccinate in the cytosol. Isocitrate:NADP+ oxidoreductase (decarboxylating) (EC 1.1.1.42), encoded by EGN40550.1.
- Oxalosuccinate + H+ => 2-Oxoglutarate + CO2 in the cytosol. oxalosuccinate carboxy-lyase (2-oxoglutarate-forming) (EC 1.1.1.42, 4.1.1.-), encoded by EGN40550.1.
- Isocitrate <=> cis-Aconitate + H2O in the cytosol. isocitrate hydro-lyase (cis-aconitate-forming) (EC 4.2.1.3), encoded by EGN41331.1.
- Citrate <=> H2O + cis-Aconitate in the cytosol. citrate hydro-lyase (cis-aconitate-forming) (EC 4.2.1.3, 4.2.1.4), encoded by EGN41331.1.
- H2O + Acetyl-CoA + Oxaloacetate => CoA + H+ + Citrate in the cytosol. acetyl-CoA:oxaloacetate C-acetyltransferase (thioester-hydrolysing) (EC 2.3.3.1, 2.3.3.16, 2.3.3.3), encoded by EGN40785.1 or EGN40552.1.